Path2Models BMID000000140277: beta-Alanine metabolism
Organism: Streptomyces violaceusniger Tu 4113
15 reactions and 32 genes.
The model assigns no subsystems; reactions are grouped by the KEGG pathway of their KEGG reaction, so a group may be only a fragment of its pathway. Arrows are two-way because the pipeline did not curate directions.

1. 4-aminobutanal:NAD+ 1-oxidoreductase, EC 1.2.1.-, 1.2.1.19, 1.2.1.3
   H2O + 4-ammoniobutanal + NAD(+) <-> 2 H(+) + NADH(2-) + 4-aminobutanoate  (intracellular)
   Genes: Strvi_4312 or Strvi_3149 or Strvi_8918

2. 3-Oxopropanoate:NAD+ oxidoreductase (decarboxylating, CoA-acetylating), EC 1.2.1.-, 1.2.1.18, 1.2.1.27
   CoA + 3-oxopropanoate + NAD(+) <-> NADH(2-) + CO(2) + acetyl-CoA(4-)  (intracellular)
   Genes: Strvi_8014 or MetaCyc_GHK6_7825_MONOMER

3. 3-Oxopropanoate:NADP+ oxidoreductase (decarboxylating, CoA-acetylating), EC 1.2.1.-, 1.2.1.18
   CO(2) + acetyl-CoA(4-) + NADPH <-> CoA + 3-oxopropanoate + NADP(+)  (intracellular)
   Genes: Strvi_8014

4. beta-alanine:2-oxoglutarate aminotransferase, EC 2.6.1.19, 2.6.1.55
   3-oxopropanoate + L-glutamate <-> beta-alanine zwitterion + 2-oxoglutarate  (intracellular)
   Genes: Strvi_0515 or Strvi_2009 or Strvi_2477 or Strvi_4064 or MetaCyc_GHK6_1791_MONOMER

5. (R)-Pantoate:beta-alanine ligase (AMP-forming), EC 6.3.2.1
   H(+) + diphosphate(3-) + AMP + (R)-pantothenate <-> beta-alanine zwitterion + ATP + (R)-pantoate  (intracellular)
   Genes: Strvi_8879 or MetaCyc_GHK6_8701_MONOMER

6. L-aspartate 1-carboxy-lyase (beta-alanine-forming), EC 4.1.1.11, 4.1.1.15
   H(+) + L-aspartate(1-) <-> CO(2) + beta-alanine zwitterion  (intracellular)
   Genes: Strvi_8912

7. 3-aminopropanal:NAD+ oxidoreductase, EC 1.2.1.-, 1.2.1.19, 1.2.1.3, 1.2.1.5, 1.2.1.8
   H2O + 3-ammoniopropanal + NAD(+) <-> 2 H(+) + NADH(2-) + beta-alanine zwitterion  (intracellular)
   Genes: Strvi_3149 or Strvi_8918

8. L-Alanine:3-oxopropanoate aminotransferase, EC 2.6.1.18
   3-oxopropanoate + L-alanine zwitterion <-> beta-alanine zwitterion + pyruvate  (intracellular)
   Genes: Strvi_0515 or Strvi_2009 or Strvi_2477 or Strvi_4064

9. N-Carbamoyl-beta-alanine amidohydrolase, EC 3.5.1.6
   2 H(+) + H2O + N-carbamoyl-beta-alaninate <-> CO(2) + beta-alanine zwitterion + NH4(+)  (intracellular)
   Genes: MetaCyc_GHK6_2262_MONOMER

10. primary-amine oxidase, EC 1.4.3.21, 1.4.3.22, 1.4.3.6
   H2O + propane-1,3-diamine + dioxygen <-> NH4(+) + hydrogen peroxide + 3-ammoniopropanal  (intracellular)
   Genes: Strvi_2346 or Strvi_5193

11. 5,6-Dihydrouracil:NADP+ oxidoreductase, EC 1.3.1.1, 1.3.1.2
   H(+) + uracil + NADPH <-> NADP(+) + 5,6-dihydrouracil  (intracellular)

12. 5,6-Dihydrouracil amidohydrolase, EC 3.5.2.2
   H2O + 5,6-dihydrouracil <-> H(+) + N-carbamoyl-beta-alaninate  (intracellular)
   Genes: Strvi_2478 or MetaCyc_GHK6_9130_MONOMER or MetaCyc_GHK6_2264_MONOMER or MetaCyc_GHK6_4159_MONOMER or MetaCyc_GHK6_8275_MONOMER

13. S-adenosylmethioninamine:spermidine 3-aminopropyltransferase, EC 2.5.1.16, 2.5.1.22
   H(+) + 5'-S-methyl-5'-thioadenosine + spermine(4+) <-> spermidine(3+) + S-adenosylmethioninaminium  (intracellular)
   Genes: Strvi_0494 or MetaCyc_GHK6_4864_MONOMER

14. Propanoyl-CoA:(acceptor) 2,3-oxidoreductase, EC 1.3.8.7, 1.3.99.3
   H(+) + propionyl-CoA(4-) + FAD <-> H(+) + FADH2 + acryloyl-CoA(4-)  (intracellular)
   Genes: Strvi_3334 or Strvi_6734

15. 3-Hydroxypropionyl-CoA hydro-lyase, EC 4.2.1.116, 4.2.1.17
   H2O + acryloyl-CoA(4-) <-> 3-hydroxypropanoyl-CoA(4-)  (intracellular)
   Genes: Strvi_2826 or Strvi_3824 or Strvi_4082 or Strvi_5548 or Strvi_5754 or Strvi_6046 or Strvi_8710

Genes: Strvi_2478, MetaCyc_GHK6_9130_MONOMER, MetaCyc_GHK6_2264_MONOMER, MetaCyc_GHK6_4159_MONOMER, MetaCyc_GHK6_8275_MONOMER, Strvi_4312, Strvi_3149, Strvi_8918, Strvi_0494, MetaCyc_GHK6_4864_MONOMER, Strvi_3334, Strvi_6734, Strvi_2826, Strvi_3824, Strvi_4082, Strvi_5548, Strvi_5754, Strvi_6046, Strvi_8710, Strvi_8014, MetaCyc_GHK6_7825_MONOMER, Strvi_0515, Strvi_2009, Strvi_2477, Strvi_4064, MetaCyc_GHK6_1791_MONOMER, Strvi_8879, MetaCyc_GHK6_8701_MONOMER, Strvi_8912, Strvi_2346, Strvi_5193, MetaCyc_GHK6_2262_MONOMER